KBase model GCF_000014865.1: Phenylalanine, tyrosine and tryptophan biosynthesis
Organism: Magnetococcus marinus MC-1
18 reactions and 18 genes.
The model file names no subsystems; reactions are grouped by the subsystem or pathway that their identifiers have in BiGG, VMH, KEGG or MetaCyc, so a group may be only a fragment of its pathway.

- ATP + Shikimate ⇌ ADP + H+ + 3-phosphoshikimate in the cytosol. ATP:shikimate 3-phosphotransferase (EC 2.7.1.71), encoded by MMC1_RS00465.
- Phosphoenolpyruvate + 3-phosphoshikimate ⇌ Phosphate + 5-O--1-Carboxyvinyl-3-phosphoshikimate in the cytosol. Phosphoenolpyruvate:3-phosphoshikimate 5-O-(1-carboxyvinyl)-transferase (EC 2.5.1.19), encoded by MMC1_RS00895.
- 5-O--1-Carboxyvinyl-3-phosphoshikimate → Phosphate + Chorismate in the cytosol. 5-O-(1-Carboxyvinyl)-3-phosphoshikimate phosphate-lyase (chorismate-forming) (EC 4.2.3.5), encoded by MMC1_RS18575.
- L-Glutamine + Chorismate → Pyruvate + L-Glutamate + H+ + Anthranilate in the cytosol. Chorismate pyruvate-lyase (amino-accepting) (EC 4.1.3.27), encoded by MMC1_RS05740 and MMC1_RS05745.
- Anthranilate + PRPP → PPi + H+ + N-5-phosphoribosyl-anthranilate in the cytosol. N-(5-Phospho-D-ribosyl)anthranilate:pyrophosphate phosphoribosyl-transferase (EC 2.4.2.18), encoded by MMC1_RS05735.
- N-5-phosphoribosyl-anthranilate ⇌ 1-(2-carboxyphenylamino)-1-deoxyribulose 5-phosphate in the cytosol. N-(5-Phospho-beta-D-ribosyl)anthranilate ketol-isomerase (EC 5.3.1.24), encoded by MMC1_RS11950.
- H+ + 1-(2-carboxyphenylamino)-1-deoxyribulose 5-phosphate → H2O + CO2 + Indoleglycerol phosphate in the cytosol. 1-(2-Carboxyphenylamino)-1-deoxy-D-ribulose-5-phosphate carboxy-lyase(cyclizing) (EC 4.1.1.48), encoded by MMC1_RS11955.
- Indoleglycerol phosphate ⇌ Glyceraldehyde3-phosphate + indol in the cytosol. (1S,2R)-1-C-(indol-3-yl)glycerol 3-phosphate D-glyceraldehyde-3-phosphate-lyase (EC 4.1.2.8, 4.2.1.20), encoded by MMC1_RS01765 and MMC1_RS01770.
- L-Serine + indol → H2O + L-Tryptophan in the cytosol. L-serine hydro-lyase (adding indole; L-tryptophan-forming) (EC 4.2.1.122, 4.2.1.20), encoded by MMC1_RS01765 and MMC1_RS01770.
- NH3 + Chorismate → H2O + Pyruvate + H+ + Anthranilate in the cytosol. chorismate pyruvate-lyase (amino-accepting; anthranilate-forming) (EC 4.1.3.27), encoded by MMC1_RS05740 and MMC1_RS05745.
- Chorismate → Prephenate in the cytosol. Chorismate pyruvatemutase (EC 5.4.99.5), no gene assigned.
- NAD + Prephenate → NADH + CO2 + p-hydroxyphenylpyruvate in the cytosol. Prephenate:NAD+ oxidoreductase(decarboxylating) (EC 1.3.1.12), encoded by MMC1_RS00905.
- NADP + Prephenate → NADPH + CO2 + p-hydroxyphenylpyruvate in the cytosol. Prephenate:NADP+ oxidoreductase(decarboxylating) (EC 1.3.1.13), encoded by MMC1_RS00905.
- H+ + Prephenate → H2O + CO2 + Phenylpyruvate in the cytosol. prephenate hydro-lyase (decarboxylating; phenylpyruvate-forming) (EC 4.2.1.51, 4.2.1.91), encoded by (MMC1_RS00910 and MMC1_RS09605) or MMC1_RS03990.
- NADP + Shikimate ⇌ NADPH + H+ + 3-Dehydroshikimate in the cytosol. Shikimate:NADP+ 3-oxidoreductase (EC 1.1.1.25, 1.1.1.282), encoded by MMC1_RS00110.
- H2O + Phosphoenolpyruvate + D-Erythrose4-phosphate → Phosphate + DAHP in the cytosol. Phosphoenolpyruvate:D-erythrose-4-phosphate C-(1-carboxyvinyl)transferase (phosphate hydrolysing, 2-carboxy-2-oxoethyl-forming) (EC 2.5.1.54, 4.1.2.15), encoded by MMC1_RS07205.
- DAHP → Phosphate + 5-Dehydroquinate in the cytosol. 2-Dehydro-3-deoxy-D-arabino-heptonate 7-phosphate phosphate-lyase (cyclyzing) (EC 4.2.3.4), encoded by MMC1_RS11890.
- 5-Dehydroquinate → H2O + 3-Dehydroshikimate in the cytosol. 3-Dehydroquinate hydro-lyase (EC 4.2.1.10), encoded by MMC1_RS03420.